Cardiolipin Biosynthesis CL(18:1(11Z)/18:1(11Z)/18:1(9Z)/20:4(5Z,8Z,11Z,14Z)) (SMP0094022, PW095043)

Organism: Rattus norvegicus
Category: Metabolic

Description:
Cardiolipin (CL) is an important component of the inner mitochondrial membrane where it constitutes about 20% of the total lipid composition. It is essential for the optimal function of numerous enzymes that are involved in mitochondrial energy metabolism (Wikipedia). Cardiolipin biosynthesis occurs mainly in the mitochondria, but there also exists an alternative synthesis route for CDP-diacylglycerol that takes place in the endoplasmic reticulum. This second route may supplement this pathway. All membrane-localized enzymes are coloured dark green in the image. First, dihydroxyacetone phosphate (or glycerone phosphate) from glycolysis is used by the cytosolic enzyme glycerol-3-phosphate dehydrogenase [NAD(+)] to synthesize sn-glycerol 3-phosphate. Second, the mitochondrial outer membrane enzyme glycerol-3-phosphate acyltransferase esterifies an acyl-group to the sn-1 position of sn-glycerol 3-phosphate to form 1-acyl-sn-glycerol 3-phosphate (lysophosphatidic acid or LPA). Third, the enzyme 1-acyl-sn-glycerol-3-phosphate acyltransferase converts LPA into phosphatidic acid (PA or 1,2-diacyl-sn-glycerol 3-phosphate) by esterifying an acyl-group to the sn-2 position of the glycerol backbone. PA is then transferred to the inner mitochondrial membrane to continue cardiolipin synthesis. Fourth, magnesium-dependent phosphatidate cytidylyltransferase catalyzes the conversion of PA into CDP-diacylglycerol. Fifth, CDP-diacylglycerol--glycerol-3-phosphate 3-phosphatidyltransferase synthesizes phosphatidylglycerophosphate (PGP). Sixth, phosphatidylglycerophosphatase and protein-tyrosine phosphatase dephosphorylates PGP to form phosphatidylglycerol (PG). Last, cardiolipin synthase catalyzes the synthesis of cardiolipin by transferring a phosphatidyl group from a second CDP-diacylglycerol to PG. It requires a divalent metal cation cofactor.

Proteins:
Phosphatidate cytidylyltransferase (Cds2, G3V8W2); Phosphatidylglycerophosphatase and protein-tyrosine phosphatase 1 (Ptpmt1, G3V7B6); CDP-diacylglycerol--glycerol-3-phosphate 3-phosphatidyltransferase (Pgs1, D4A5W8); Cardiolipin synthase (CMP-forming) (Crls1, Q5U2V5); Glycerol-3-phosphate dehydrogenase [NAD(+)] (Gpd1l, D3ZAP9); Glycerol-3-phosphate acyltransferase 2, mitochondrial (Gpat2, D3ZI76); 1-acylglycerol-3-phosphate O-acyltransferase 1

Metabolites:
CDP-DG(18:1(11Z)/18:1(11Z)); CDP-DG(18:1(9Z)/20:4(5Z,8Z,11Z,14Z)); CL(18:1(11Z)/18:1(11Z)/18:1(9Z)/20:4(5Z,8Z,11Z,14Z)); Coenzyme A; Cytidine monophosphate; Cytidine triphosphate; Dihydroxyacetone phosphate; Glycerol 3-phosphate; Hydrogen Ion; LPA(18:1(11Z)/0:0); NAD; NADH; PA(18:1(11Z)/18:1(11Z)); PG(18:1(11Z)/18:1(11Z)); PGP(18:1(11Z)/18:1(11Z)); Phosphate; Pyrophosphate; Water; cis-Vaccenoyl-CoA

Reactions:
1. NADH + Dihydroxyacetone phosphate + Hydrogen Ion => NAD + Glycerol 3-phosphate; catalyst: Glycerol-3-phosphate dehydrogenase [NAD(+)], cytoplasmic (Gpd1l)
2. Glycerol 3-phosphate + cis-Vaccenoyl-CoA => Coenzyme A + LPA(18:1(11Z)/0:0); catalyst: Glycerol-3-phosphate acyltransferase 2, mitochondrial (Gpat2)
3. LPA(18:1(11Z)/0:0) + cis-Vaccenoyl-CoA => Coenzyme A + PA(18:1(11Z)/18:1(11Z)); catalyst: 1-acylglycerol-3-phosphate O-acyltransferase 1
4. Transport: PA(18:1(11Z)/18:1(11Z)) [Mitochondrial Outer Membrane] => PA(18:1(11Z)/18:1(11Z)) [Mitochondrial Inner Membrane]
5. Cytidine triphosphate + PA(18:1(11Z)/18:1(11Z)) => Pyrophosphate + CDP-DG(18:1(11Z)/18:1(11Z)); catalyst: Phosphatidate cytidylyltransferase (Cds2); EC 2.7.7.41
6. CDP-DG(18:1(11Z)/18:1(11Z)) + Glycerol 3-phosphate => Cytidine monophosphate + PGP(18:1(11Z)/18:1(11Z)); catalyst: CDP-diacylglycerol--glycerol-3-phosphate 3-phosphatidyltransferase (Pgs1); EC 2.7.8.5
7. Water + PGP(18:1(11Z)/18:1(11Z)) => Phosphate + PG(18:1(11Z)/18:1(11Z)); catalyst: Phosphatidylglycerophosphatase and protein-tyrosine phosphatase 1 (Ptpmt1)
8. CDP-DG(18:1(9Z)/20:4(5Z,8Z,11Z,14Z)) + PG(18:1(11Z)/18:1(11Z)) => Cytidine monophosphate + CL(18:1(11Z)/18:1(11Z)/18:1(9Z)/20:4(5Z,8Z,11Z,14Z)); catalyst: Cardiolipin synthase (CMP-forming) (Crls1)

Linked pathways:
Glycolysis via Dihydroxyacetone phosphate